Model Exported from COBRA Toolbox (FLAGlab/MetaPeNTACore), a genome-scale metabolic model of an organism or community that the file does not name: subsystems with one or two reactions (part 1 of 3)
The model file names no subsystems; reactions are grouped by the subsystem or pathway that their identifiers have in BiGG, VMH, KEGG or MetaCyc, so a group may be only a fragment of its pathway.

phospholipases
- a phosphatidylcholine + H2O → H+ + a 1,2-diacyl-sn-glycerol + phosphocholine in the cytosol. Phosphatidylcholine cholinephosphohydrolase (EC 3.1.4.3), encoded by G_PHVUL.010G033400 or G_PHVUL.L001661 or G_PHVUL.009G165500 or G_PHVUL.006G066522 or G_PHVUL.006G066600 or G_PHVUL.006G014100 or G_PHVUL.006G079000.

GDP-L-galactose biosynthesis
- GDP-alpha-D-mannose ⇌ GDP-beta-L-gulose in the cytosol. rxn07487, encoded by G_PHVUL.007G187300 or G_PHVUL.006G101600.
- GDP-alpha-D-mannose ⇌ GDP-beta-L-galactose in the cytosol. GDPmannose 3,5-epimerase (EC 5.1.3.18), encoded by G_PHVUL.006G101600 or G_PHVUL.007G187300.

superpathway of tetrahydrofolate biosynthesis and salvage
- N1-(5-phospho-beta-D-ribosyl)glycinamide + an N10-formyltetrahydrofolate → H+ + N2-formyl-N1-(5-phospho-beta-D-ribosyl)glycinamide + a tetrahydrofolate in the cytosol. 10-Formyltetrahydrofolate:5'-phosphoribosylglycinamide (EC 2.1.2.2), encoded by G_PHVUL.001G115300 or G_PHVUL.002G266400.

acetoacetate degradation (to acetyl CoA)
- 2 acetyl-CoA ⇌ acetoacetyl-CoA + CoA in the cytosol. Acetyl-CoA:acetyl-CoA C-acetyltransferase (EC 2.3.1.16, 2.3.1.9), encoded by G_PHVUL.008G161300 or G_PHVUL.008G288400 or G_PHVUL.003G087600.

Phenylpropanoid biosynthesis
- coniferyl alcohol + UDP-alpha-D-glucose → H+ + coniferin + UDP in the cytosol. 2.4.1.111-RXN, encoded by G_PHVUL.003G097400 or G_PHVUL.003G046900 or G_PHVUL.003G097200 or G_PHVUL.003G047000 or G_PHVUL.008G131100 or G_PHVUL.008G130100 or G_PHVUL.002G093300 or G_PHVUL.002G093400 or G_PHVUL.002G094950 or G_PHVUL.002G054100.
- H+ + NADPH + cinnamoyl-CoA → CoA + NADP+ + cinnamaldehyde in the cytosol. cinnamaldehyde:NADP+ oxidoreductase (CoA-cinnamoylating) (EC 1.2.1.44), encoded by G_PHVUL.010G160700 or G_PHVUL.010G159000 or G_PHVUL.005G182100 or G_PHVUL.008G257700 or G_PHVUL.008G257800 or G_PHVUL.008G257900 or G_PHVUL.008G258000 or G_PHVUL.004G012500.

(aminomethyl)phosphonate degradation
- H2O + diphosphate → H+ + 2 phosphate in the cytosol. Pyrophosphate phosphohydrolase (EC 3.6.1.1), encoded by G_PHVUL.010G140900 or G_PHVUL.010G141200 or G_PHVUL.010G164900 or G_PHVUL.010G140700 or G_PHVUL.010G140800 or G_PHVUL.010G141050 or G_PHVUL.010G120800 or G_PHVUL.003G171500 or G_PHVUL.003G205800 or G_PHVUL.009G259900 or G_PHVUL.005G160800 or G_PHVUL.005G160900 or G_PHVUL.011G003300 or G_PHVUL.004G032300 or G_PHVUL.007G158400 or G_PHVUL.001G059800 or G_PHVUL.001G170300 or G_PHVUL.006G198500 or G_PHVUL.002G032700 or G_PHVUL.002G304600.

sorbitol biosynthesis II
- D-glucopyranose + keto-D-fructose ⇌ D-glucono-1,5-lactone + D-sorbitol in the cytosol. 1.1.99.28-RXN, encoded by G_PHVUL.005G150400.

Tryptophan metabolism
- CoA + NAD+ + 2-oxoadipate → NADH + glutaryl-CoA + CO2 in the cytosol. 2-KETO-ADIPATE-DEHYDROG-RXN (EC 1.2.1.-), no gene assigned.

reductive TCA cycle I
- ATP + CoA + citrate → ADP + phosphate + acetyl-CoA + oxaloacetate in the cytosol. ATP:citrate oxaloacetate-lyase ((pro-3S)-CH2COO- ->acetyl-CoA) (EC 2.3.3.8), encoded by G_PHVUL.003G114300 or G_PHVUL.005G043500 or G_PHVUL.001G222900 or G_PHVUL.006G118100 or G_PHVUL.002G064600.
- ATP + CoA + succinate ⇌ ADP + phosphate + succinyl-CoA in the cytosol. Succinate:CoA ligase (ADP-forming) (EC 6.2.1.5), encoded by G_PHVUL.004G139300 or G_PHVUL.007G190800.

superpathway of glycosphingolipids biosynthesis
- UDP-alpha-D-glucose + a sphingosine ceramide → H+ + UDP + a beta-D-glucosyl-N-acylsphingosine in the cytosol. UDPglucose:N-acylsphingosine D-glucosyltransferase (EC 2.4.1.80), encoded by G_PHVUL.002G308700 or G_PHVUL.004G176200.

stearate biosynthesis I (animals and fungi)
- H2O + stearoyl-CoA → H+ + CoA + stearate in the cytosol. fatty-acid-CoA thioesterase (octadecanoate) (EC 3.1.2.2), encoded by G_PHVUL.008G050200 or G_PHVUL.008G065700 or G_PHVUL.008G073300 or G_PHVUL.008G263600 or G_PHVUL.009G160000 or G_PHVUL.003G058900 or G_PHVUL.010G148100 or G_PHVUL.010G093700 or G_PHVUL.010G098200.
- NADP+ + stearoyl-CoA ⇌ H+ + NADPH + (2E)-octadec-2-enoyl-CoA in the cytosol. rxn07575 (EC 1.3.1.-), encoded by G_PHVUL.008G208700.

Arginine and proline metabolism
- H+ + phosphate + L-citrulline → L-ornithine + carbamoyl phosphate in the cytosol. Carbamoyl-phosphate:L-ornithine carbamoyltransferase (EC 2.1.3.3), no gene assigned.
- 2-oxoglutarate + L-ornithine ⇌ L-glutamate + L-glutamate-5-semialdehyde in the cytosol. L-Ornithine:2-oxo-acid aminotransferase (EC 2.6.1.13), encoded by G_PHVUL.002G180400.

nucleoside and nucleotide degradation (archaea)
- ATP + cytidine → H+ + ADP + CMP in the cytosol. ATP:cytidine 5'-phosphotransferase (EC 2.7.1.213), no gene assigned.

thiamine salvage IV (yeast)
- H2O + thiamine → H+ + 4-amino-2-methyl-5-pyrimidinemethanol + 5-(2-hydroxyethyl)-4-methylthiazole in the cytosol. Thiamin hydrolase (EC 3.5.99.2), encoded by G_PHVUL.003G113400 or G_PHVUL.008G137801.

D-galactose degradation I (Leloir pathway)
- UDP-alpha-D-glucose + alpha-D-galactose 1-phosphate → alpha-D-glucopyranose 1-phosphate + UDP-alpha-D-galactose in the cytosol. UDPglucose:alpha-D-galactose-1-phosphate uridylyltransferase (EC 2.7.7.12), no gene assigned.

2-oxoglutarate decarboxylation to succinyl-CoA
- CoA + a [2-oxoglutarate dehydrogenase E2 protein] N6-S-succinyldihydrolipoyl-L-lysine → a [2-oxoglutarate dehydrogenase E2 protein] N6-dihydrolipoyl-L-lysine + succinyl-CoA in the cytosol. dihydrolipoamide S-succinyltransferase (EC 2.3.1.61), encoded by G_PHVUL.008G269300.
- NAD+ + a [2-oxoglutarate dehydrogenase E2 protein] N6-dihydrolipoyl-L-lysine → H+ + NADH + a [2-oxoglutarate dehydrogenase E2 protein] N6-lipoyl-L-lysine in the cytosol. RXN-7716 (EC 1.8.1.4), encoded by G_PHVUL.009G254900 or G_PHVUL.003G112300 or G_PHVUL.003G118800.

phosphatidate metabolism, as a signaling molecule
- ATP + a phosphatidate → ADP + a 1,2-diacyl-sn-glycerol 3-diphosphate in the cytosol. RXN-13336 (EC 2.7.4.-), no gene assigned.
- H2O + a 1,2-diacyl-sn-glycerol 3-diphosphate → H+ + phosphate + a phosphatidate in the cytosol. 1,2-diacyl-sn-glycerol 3-phosphate phosphohydrolase (EC 3.1.3.81), encoded by G_PHVUL.003G031400 or G_PHVUL.007G032600 or G_PHVUL.007G032700 or G_PHVUL.006G072700.

Methane metabolism
- ATP + beta-D-fructofuranose 6-phosphate → H+ + ADP + beta-D-fructose 1,6-bisphosphate in the cytosol. 6PFRUCTPHOS-RXN (EC 2.7.1.11), encoded by G_PHVUL.010G143900 or G_PHVUL.003G289600 or G_PHVUL.003G088700 or G_PHVUL.009G112450 or G_PHVUL.005G165100 or G_PHVUL.011G134700 or G_PHVUL.011G018700 or G_PHVUL.004G173900 or G_PHVUL.007G136000 or G_PHVUL.002G148700 or G_PHVUL.002G306800.

benzoate biosynthesis I (CoA-dependent, beta-oxidative)
- H2O + benzoyl-CoA → H+ + CoA + benzoate in the cytosol. RXN-2005, no gene assigned.
- H2O + benzylbenzoate → H+ + benzoate + benzyl alcohol in the cytosol. RXN-11272, encoded by G_PHVUL.002G274500 or G_PHVUL.002G047500 or G_PHVUL.001G146300 or G_PHVUL.001G075000 or G_PHVUL.001G020501 or G_PHVUL.001G188600 or G_PHVUL.001G198900 or G_PHVUL.001G051600 or G_PHVUL.007G183400 or G_PHVUL.007G054200 or G_PHVUL.007G264900 or G_PHVUL.007G167600 or G_PHVUL.007G064700 or G_PHVUL.007G064600 or G_PHVUL.007G103700 or G_PHVUL.007G054300 or G_PHVUL.007G025700 or G_PHVUL.007G054400 or G_PHVUL.004G074400 or G_PHVUL.004G020000 or G_PHVUL.004G123800 or G_PHVUL.004G123700 or G_PHVUL.004G133100 or G_PHVUL.004G133000 or G_PHVUL.004G123900 or G_PHVUL.004G057500 or G_PHVUL.004G132800 or G_PHVUL.004G074300 or G_PHVUL.004G073600 or G_PHVUL.008G186600 or G_PHVUL.008G004600 or G_PHVUL.008G149400 or G_PHVUL.011G197000 or G_PHVUL.011G100900 or G_PHVUL.011G100800 or G_PHVUL.005G016400 or G_PHVUL.009G063600 or G_PHVUL.009G183100 or G_PHVUL.009G042400 or G_PHVUL.009G262300 or G_PHVUL.009G183000 or G_PHVUL.009G223500 or G_PHVUL.009G154000 or G_PHVUL.003G295000 or G_PHVUL.003G208000 or G_PHVUL.003G295300 or G_PHVUL.003G295200 or G_PHVUL.003G295100 or G_PHVUL.010G021001 or G_PHVUL.010G086500 or G_PHVUL.010G086400 or G_PHVUL.010G124800.

3-phosphoinositide biosynthesis
- H2O + 1-phosphatidyl-1D-myo-inositol 3,5-bisphosphate → phosphate + a 1-phosphatidyl-1D-myo-inositol 3-phosphate in the cytosol. RXN-10938 (EC 3.1.3.-), encoded by G_PHVUL.010G125000 or G_PHVUL.003G127200 or G_PHVUL.003G059900 or G_PHVUL.009G223600 or G_PHVUL.011G001200 or G_PHVUL.001G017200.

Vitamin B6 metabolism
- H2O + pyridoxal 5'-phosphate → phosphate + pyridoxal in the cytosol. 3.1.3.74-RXN, encoded by G_PHVUL.010G011200 or G_PHVUL.010G014800 or G_PHVUL.011G062900 or G_PHVUL.008G119500 or G_PHVUL.007G056000 or G_PHVUL.007G208000 or G_PHVUL.001G219300 or G_PHVUL.L007043.

indole-3-acetate activation I
- H2O + (indol-3-yl)acetyl-L-alanine → (indol-3-yl)acetate + L-alanine in the cytosol. IAA-Ala conjugate hydrolase (EC 3.5.1.-), encoded by G_PHVUL.009G127200.
- H2O + (indol-3-yl)acetyl-L-leucine → (indol-3-yl)acetate + L-leucine in the cytosol. IAA-Leu conjugate hydrolase (EC 3.5.1.-), encoded by G_PHVUL.009G038900.

GABA shunt
- H+ + L-glutamate → CO2 + 4-aminobutanoate in the cytosol. L-Glutamate 1-carboxy-lyase (EC 4.1.1.15), encoded by G_PHVUL.008G239700 or G_PHVUL.004G144400 or G_PHVUL.004G144500 or G_PHVUL.006G087600 or G_PHVUL.002G185800 or G_PHVUL.002G185900 or G_PHVUL.002G186000.

D-galactose detoxification
- ATP + alpha-D-galactopyranose → H+ + ADP + alpha-D-galactose 1-phosphate in the cytosol. ATP:D-galactose 1-phosphotransferase (EC 2.7.1.6), encoded by G_PHVUL.010G104600 or G_PHVUL.003G116700.
- H+ + alpha-D-galactose 1-phosphate + UTP → diphosphate + UDP-alpha-D-galactose in the cytosol. UTP:alpha-D-hexose-1-phosphate uridylyltransferase (EC 2.7.7.10, 2.7.7.64), encoded by G_PHVUL.004G080400 or G_PHVUL.004G082000 or G_PHVUL.009G130500.

UDP-N-acetyl-beta-L-fucosamine biosynthesis
- UDP-2-acetamido-2,6-dideoxy-beta-L-arabino-hex-4-ulose ⇌ UDP-2-acetamido-2,6-dideoxy-beta-L-lyxo-4-hexulose in the cytosol. RXN-14759, encoded by G_PHVUL.001G101300.

sucrose biosynthesis II
- UDP-alpha-D-glucose + beta-D-fructofuranose 6-phosphate → H+ + UDP + sucrose 6F-phosphate in the cytosol. SPS (EC 2.4.1.14), encoded by G_PHVUL.003G170100 or G_PHVUL.005G002600 or G_PHVUL.006G031700.
- H2O + sucrose 6F-phosphate → phosphate + sucrose in the cytosol. Sucrose-6-phosphate phosphohydrolase (EC 3.1.3.24), encoded by G_PHVUL.007G233700 or G_PHVUL.007G265500.

ethylene biosynthesis I (plants)
- H2O + ATP + L-methionine → S-adenosyl-L-methionine + phosphate + diphosphate in the cytosol. ATP:L-methione S-adenosyltransferase (EC 2.5.1.6), encoded by G_PHVUL.003G120000 or G_PHVUL.003G120201 or G_PHVUL.003G120300 or G_PHVUL.007G148000 or G_PHVUL.007G148100 or G_PHVUL.007G210700 or G_PHVUL.001G216600 or G_PHVUL.001G222800 or G_PHVUL.001G179500 or G_PHVUL.001G216700.

nicotine degradation I (pyridine pathway)
- H2O + 2-oxoglutaramate → ammonium + 2-oxoglutarate in the cytosol. 2-Oxoglutaramate amidohydrolase (EC 3.5.1.111), encoded by G_PHVUL.009G081000.

curcuminoid biosynthesis
- ATP + CoA + cinnamate → AMP + diphosphate + cinnamoyl-CoA in the cytosol. trans-Cinnamate:CoA ligase (AMP-forming) (EC 6.2.1.-), encoded by G_PHVUL.006G086100.

Citrate cycle (TCA cycle)
- NADP+ + D-threo-isocitrate ⇌ H+ + NADPH + oxalosuccinate in the cytosol. IDH (ambiguous), encoded by G_PHVUL.005G043900 or G_PHVUL.008G239900 or G_PHVUL.004G011200.
- H+ + oxalosuccinate ⇌ CO2 + 2-oxoglutarate in the cytosol. Oxalosuccinate:NADP+ oxidoreductase (decarboxylating), encoded by G_PHVUL.005G043900 or G_PHVUL.008G239900 or G_PHVUL.004G011200.

superpathway of fucose and rhamnose degradation
- H2O + NAD+ + (S)-lactaldehyde ⇌ 2 H+ + NADH + (S)-lactate in the cytosol. (S)-lactaldehyde:NAD+ oxidoreductase (EC 1.2.1.22), encoded by G_PHVUL.L009143 or G_PHVUL.002G275200 or G_PHVUL.001G072600 or G_PHVUL.004G018000 or G_PHVUL.011G059400 or G_PHVUL.009G226700 or G_PHVUL.009G126400 or G_PHVUL.003G258500 or G_PHVUL.003G113500 or G_PHVUL.003G199100 or G_PHVUL.003G052500 or G_PHVUL.002G314000 or G_PHVUL.002G072100 or G_PHVUL.002G314100 or G_PHVUL.004G162300 or G_PHVUL.004G162200.

Starch and sucrose metabolism
- H2O + sucrose → beta-D-fructofuranose + D-glucopyranose in the cytosol. 3.2.1.48-RXN (EC 3.2.1.26), encoded by G_PHVUL.007G091300 or G_PHVUL.007G203100 or G_PHVUL.001G224200 or G_PHVUL.002G266600.
- H2O + ADP-alpha-D-glucose ⇌ 2 H+ + AMP + alpha-D-glucopyranose 1-phosphate in the cytosol. ADPglucose sugarphosphohydrolase, encoded by G_PHVUL.003G216900.

D-myo-inositol-5-phosphate metabolism
- H2O + 1-phosphatidyl-1D-myo-inositol 3,5-bisphosphate → phosphate + a 1-phosphatidyl-1D-myo-inositol 5-phosphate in the cytosol. RXN-10958 (EC 3.1.3.95), encoded by G_PHVUL.007G105800.
- H2O + a 1-phosphatidyl-1D-myo-inositol 4,5-bisphosphate → phosphate + a 1-phosphatidyl-1D-myo-inositol 5-phosphate in the cytosol. 1-phosphatidyl-1D-myo-inositol-4,5-bisphosphate 4-phosphohydrolase (EC 3.1.3.78), no gene assigned.

dissimilatory sulfate reduction I (to hydrogen sufide))
- 2 H+ + AMP + sulfite + an oxidized electron carrier ⇌ adenosine 5'-phosphosulfate + a reduced two electron carrier in the cytosol. ADENYLYLSULFATE-REDUCTASE-RXN (EC 1.8.99.2), encoded by G_PHVUL.006G149200.
- H+ + ATP + sulfate → diphosphate + adenosine 5'-phosphosulfate in the cytosol. ATP:sulfate adenylyltransferase (EC 2.7.7.4), encoded by G_PHVUL.004G045400 or G_PHVUL.007G062900.

Amino sugar and nucleotide sugar metabolism
- NADH + 2 a ferricytochrome b5 ⇌ H+ + NAD+ + 2 a ferrocytochrome b5 in the cytosol. NADH 5alpha-reductase (EC 1.6.2.2), encoded by G_PHVUL.003G162900 or G_PHVUL.003G257700 or G_PHVUL.011G187800 or G_PHVUL.008G168000 or G_PHVUL.001G107300.

3-hydroxypropanoate cycle
- ATP + hydrogencarbonate + a [biotin carboxyl-carrier-protein dimer]-N6-biotinyl-L-lysine → H+ + ADP + phosphate + a [carboxyl-carrier protein dimer]-N6-carboxybiotinyl-L-lysine in the cytosol. biotin carboxylase (EC 6.3.4.14), encoded by G_PHVUL.009G028700 or G_PHVUL.002G302900.

cyanate degradation
- H+ + hydrogencarbonate ⇌ H2O + CO2 in the cytosol. Carbonic acid hydro-lyase (EC 4.2.1.1), no gene assigned.
- H+ + hydrogencarbonate + cyanate → CO2 + carbamate in the cytosol. Cyanate C-N-lyase, encoded by G_PHVUL.007G275000.

L-cysteine biosynthesis III (from L-homocysteine)
- L-cystathionine → H+ + (2Z)-2-aminobut-2-enoate + L-cysteine in the cytosol. RXN-14048, encoded by G_PHVUL.007G204900 or G_PHVUL.007G209500 or G_PHVUL.001G222200.

pyrimidine ribonucleosides salvage I
- ATP + uridine → H+ + ADP + UMP in the cytosol. ATP:uridine 5'-phosphotransferase (EC 2.7.1.48), encoded by G_PHVUL.003G180800 or G_PHVUL.003G210100 or G_PHVUL.003G044700 or G_PHVUL.008G281900 or G_PHVUL.004G066400 or G_PHVUL.001G114500 or G_PHVUL.001G156700 or G_PHVUL.006G059500 or G_PHVUL.002G095000.

adenine and adenosine salvage VI
- ATP + adenosine → H+ + ADP + AMP in the cytosol. ATP:adenosine 5'-phosphotransferase (EC 2.7.1.20), encoded by G_PHVUL.010G070000 or G_PHVUL.007G150300 or G_PHVUL.001G178000.

glycine biosynthesis III
- L-alanine + glyoxylate ⇌ pyruvate + glycine in the cytosol. L-Alanine:glyoxylate aminotransferase (EC 2.6.1.44), encoded by G_PHVUL.010G078258 or G_PHVUL.008G087600 or G_PHVUL.006G029100 or G_PHVUL.002G150800 or G_PHVUL.002G263500.

jadomycin biosynthesis
- ATP + acetyl-CoA + hydrogencarbonate → H+ + ADP + phosphate + malonyl-CoA in the cytosol. Acetyl-CoA:carbon-dioxide ligase (ADP-forming) (EC 6.4.1.2), encoded by G_PHVUL.003G256800 or G_PHVUL.009G028700 or G_PHVUL.005G175100 or G_PHVUL.005G175400 or G_PHVUL.008G108700 or G_PHVUL.008G053000 or G_PHVUL.004G034300 or G_PHVUL.004G035000 or G_PHVUL.001G247000 or G_PHVUL.006G066900 or G_PHVUL.002G278116 or G_PHVUL.002G302900.

pentose phosphate pathway (oxidative branch) I
- NADP+ + D-gluconate 6-phosphate → NADPH + CO2 + D-ribulose 5-phosphate in the cytosol. 6-Phospho-D-gluconate:NADP+ 2-oxidoreductase (decarboxylating) (EC 1.1.1.44), encoded by G_PHVUL.008G023700 or G_PHVUL.004G046100 or G_PHVUL.002G295300 or G_PHVUL.002G295104.
- D-glucopyranose 6-phosphate + NADP+ → H+ + NADPH + 6-phospho D-glucono-1,5-lactone in the cytosol. D-Glucose-6-phosphate:NADP+ 1-oxoreductase (EC 1.1.1.49), encoded by G_PHVUL.010G143200 or G_PHVUL.008G016900 or G_PHVUL.008G148700 or G_PHVUL.004G057000 or G_PHVUL.001G223300.

pyrimidine deoxyribonucleotide phosphorylation
- ATP + dCMP → ADP + dCDP in the cytosol. ATP:CMP phosphotransferase (EC 2.7.4.13, 2.7.4.14, 2.7.4.25), encoded by G_PHVUL.010G040800.

Ubiquinone and other terpenoid-quinone biosynthesis
- 4-coumarate + ATP + CoA → AMP + diphosphate + (E)-4-coumaroyl-CoA in the cytosol. 4-COUMARATE--COA-LIGASE-RXN (EC 6.2.1.12), encoded by G_PHVUL.003G147000 or G_PHVUL.003G146900 or G_PHVUL.005G184500 or G_PHVUL.011G020200 or G_PHVUL.006G086100 or G_PHVUL.002G040100.

4-amino-2-methyl-5-diphosphomethylpyrimidine biosynthesis
- ATP + 4-amino-2-methyl-5-(phosphooxymethyl)pyrimidine → ADP + 4-amino-2-methyl-5-(diphosphooxymethyl)pyrimidine in the cytosol. ATP:4-amino-2-methyl-5-phosphomethylpyrimidine phosphotransferase (EC 2.7.4.7), encoded by G_PHVUL.006G216300.

esculetin modification
- UDP-alpha-D-glucose + esculetin ⇌ H+ + UDP + esculin in the cytosol. RXN-14182 (EC 2.4.1.-), encoded by G_PHVUL.003G097400 or G_PHVUL.003G046900 or G_PHVUL.003G097200 or G_PHVUL.003G047000 or G_PHVUL.008G131100 or G_PHVUL.008G130100 or G_PHVUL.002G093300 or G_PHVUL.002G093400 or G_PHVUL.002G094950 or G_PHVUL.002G054100.
- H2O + esculin ⇌ D-glucopyranose + esculetin in the cytosol. cichoriin transglucosylase (6-O-glucosyltransferase activity) (EC 2.4.1.-), no gene assigned.

trehalose biosynthesis I
- UDP-alpha-D-glucose + D-glucopyranose 6-phosphate ⇌ H+ + UDP + alpha,alpha-trehalose 6-phosphate in the cytosol. UDPglucose:D-glucose-6-phosphate 1-alpha-D-glucosyltransferase (EC 2.4.1.15), encoded by G_PHVUL.003G016300 or G_PHVUL.003G150400 or G_PHVUL.003G053000 or G_PHVUL.003G198800 or G_PHVUL.009G180300 or G_PHVUL.005G076500 or G_PHVUL.011G170300 or G_PHVUL.011G127700 or G_PHVUL.007G031800 or G_PHVUL.002G072400 or G_PHVUL.002G243600 or G_PHVUL.002G102300.

D-arabinose degradation I
- H2O + NAD+ + glycolaldehyde ⇌ 2 H+ + NADH + glycolate in the cytosol. glycolaldehyde:NAD+ oxidoreductase (EC 1.2.1.21), encoded by G_PHVUL.L009143 or G_PHVUL.002G275200 or G_PHVUL.001G072600 or G_PHVUL.004G018000 or G_PHVUL.011G059400 or G_PHVUL.009G226700 or G_PHVUL.009G126400 or G_PHVUL.003G258500 or G_PHVUL.003G113500 or G_PHVUL.003G199100 or G_PHVUL.003G052500 or G_PHVUL.002G314000 or G_PHVUL.002G072100 or G_PHVUL.002G314100 or G_PHVUL.004G162300 or G_PHVUL.004G162200.

formaldehyde oxidation IV (thiol-independent)
- H2O + NAD+ + formaldehyde ⇌ 2 H+ + NADH + formate in the cytosol. Formaldehyde:NAD+ oxidoreductase (EC 1.2.1.46), encoded by G_PHVUL.L009143 or G_PHVUL.002G275200 or G_PHVUL.001G072600 or G_PHVUL.004G018000 or G_PHVUL.011G059400 or G_PHVUL.009G226700 or G_PHVUL.009G126400 or G_PHVUL.003G258500 or G_PHVUL.003G113500 or G_PHVUL.003G199100 or G_PHVUL.003G052500 or G_PHVUL.002G314000 or G_PHVUL.002G072100 or G_PHVUL.002G314100 or G_PHVUL.004G162300 or G_PHVUL.004G162200.

xanthohumol biosynthesis
- 3 H+ + 3 malonyl-CoA + (E)-4-coumaroyl-CoA → 4 CoA + 3 CO2 + naringenin chalcone in the cytosol. rxn01178 (EC 2.3.1.74), encoded by G_PHVUL.009G131000 or G_PHVUL.001G067950 or G_PHVUL.001G067800 or G_PHVUL.001G083000 or G_PHVUL.002G038900 or G_PHVUL.002G039000 or G_PHVUL.002G039166 or G_PHVUL.002G039100 or G_PHVUL.002G038800 or G_PHVUL.002G039232 or G_PHVUL.002G039300 or G_PHVUL.002G184300 or G_PHVUL.002G038600 or G_PHVUL.002G038700.

xylitol degradation
- NAD+ + xylitol ⇌ H+ + NADH + D-xylulose in the cytosol. Xylitol:NAD+ 2-oxidoreductase (D-xylulose-forming) (EC 1.1.1.9), encoded by G_PHVUL.003G171900 or G_PHVUL.003G245900.

thiazole biosynthesis II (aerobic bacteria)
- oxygen + glycine → H+ + hydrogen peroxide + 2-iminoacetate in the cytosol. glycine oxidase, encoded by G_PHVUL.L001686.

superpathway of phospholipid biosynthesis I (bacteria)
- H+ + a phosphatidylserine → CO2 + a phosphatidylethanolamine in the cytosol. PS decarboxylase (EC 4.1.1.65), encoded by G_PHVUL.006G208800 or G_PHVUL.002G057200.

5-hexynoate biosynthesis
- ATP + a soluble [acyl-carrier protein] + hexanoate ⇌ AMP + diphosphate + a hexanoyl-[acp] in the cytosol. RXN-16468 (EC 6.2.1.47), encoded by G_PHVUL.011G056700 or G_PHVUL.009G058300.

NAD phosphorylation and dephosphorylation
- H2O + NADP+ → phosphate + NAD+ in the cytosol. NADP phosphatase (EC 3.1.3.1, 3.1.3.2), no gene assigned.
- ATP + NAD+ → H+ + ADP + NADP+ in the cytosol. ATP:NAD+ 2'-phosphotransferase (EC 2.7.1.23), encoded by G_PHVUL.009G129700 or G_PHVUL.005G076600 or G_PHVUL.011G022700 or G_PHVUL.001G070700.

L-arginine degradation VI (arginase 2 pathway)
- H+ + H2O + (S)-1-pyrroline-5-carboxylate ⇌ L-glutamate-5-semialdehyde in the cytosol. L-glutamate 5-semialdehyde dehydratase (spontaneous), no gene assigned.
- 2-oxoglutarate + L-ornithine ⇌ L-glutamate + L-glutamate-5-semialdehyde in the cytosol. L-Ornithine:2-oxo-acid aminotransferase (EC 2.6.1.13), encoded by G_PHVUL.002G180400.

L-glutamate biosynthesis IV
- H+ + NADH + 2-oxoglutarate + L-glutamine → NAD+ + 2 L-glutamate in the cytosol. L-glutamate:NAD+ oxidoreductase (transaminating) (EC 1.4.1.14), encoded by G_PHVUL.001G076400 or G_PHVUL.009G053900.

Fatty Acid Degradation
- (S)-3-hydroxybutanoyl-CoA ⇌ (3R)-3-hydroxybutanoyl-CoA in the cytosol. 5.1.2.3-RXN, encoded by G_PHVUL.003G096400 or G_PHVUL.003G096500 or G_PHVUL.004G164800.

aurachin A, B, C and D biosynthesis
- aurachin C epoxide → 4-hydroxy-2-methyl-4-[(2E,6E)-3,7,11-trimethyldodeca-2,6,10-trien-1-yl]quinolin-3(4H)-one 1-oxide in the cytosol. RXN-17356, no gene assigned.
- 4-hydroxy-2-methyl-4-[(2E,6E)-3,7,11-trimethyldodeca-2,6,10-trien-1-yl]quinolin-3(4H)-one 1-oxide ⇌ 4-hydroxy-2-methyl-3-oxo-4-farnesyl-3,4-dihydroquinoline-1-oxide in the cytosol. RXN-17334, encoded by G_PHVUL.007G016700 or G_PHVUL.001G053900 or G_PHVUL.002G000800.

TCA cycle IV (2-oxoglutarate decarboxylase)
- D-threo-isocitrate → glyoxylate + succinate in the cytosol. ICL (EC 4.1.3.1), encoded by G_PHVUL.011G105500 or G_PHVUL.011G106801.

L-methionine salvage from L-homocysteine
- S-methyl-L-methionine + L-homocysteine → H+ + 2 L-methionine in the cytosol. Homocysteine Methyltransferase (EC 2.1.1.10), encoded by G_PHVUL.003G036100 or G_PHVUL.007G060300 or G_PHVUL.001G153900.

folate transformations II
- H2O + a 5,10-methenyltetrahydrofolate → H+ + a (6S)-5-formyltetrahydrofolate in the cytosol. S-Aminomethyldihydrolipoylprotein:(6S)-tetrahydrofolate, no gene assigned.

oleate biosynthesis I (plants)
- 2 H+ + oxygen + a stearoyl-[acp] + 2 a reduced ferredoxin [iron-sulfur] cluster → 2 H2O + 2 an oxidized ferredoxin [iron-sulfur] cluster + an oleoyl-[acp] in the cytosol. RXN-7903 (EC 1.14.19.2), encoded by G_PHVUL.003G297200 or G_PHVUL.001G064100 or G_PHVUL.001G063500 or G_PHVUL.006G006500.
- ATP + CoA + oleate → AMP + diphosphate + oleoyl-CoA in the cytosol. acyl coa transferase (c18:1(c9)) (EC 6.2.1.3), encoded by G_PHVUL.002G297800 or G_PHVUL.002G164000 or G_PHVUL.006G005500 or G_PHVUL.006G057300 or G_PHVUL.006G005400 or G_PHVUL.007G212500 or G_PHVUL.007G054900 or G_PHVUL.008G163100 or G_PHVUL.008G115400 or G_PHVUL.011G049400 or G_PHVUL.011G020200 or G_PHVUL.009G124800 or G_PHVUL.003G010600 or G_PHVUL.003G036600 or G_PHVUL.010G148300.

formaldehyde oxidation II (glutathione-dependent)
- H2O + S-formylglutathione → H+ + formate + glutathione in the cytosol. S-Formylglutathione hydrolase (EC 3.1.2.12), encoded by G_PHVUL.007G250500.
- glutathione + formaldehyde → S-(hydroxymethyl)glutathione in the cytosol. S-(hydroxymethyl)glutathione synthase (EC 4.4.1.22), no gene assigned.

pyruvate fermentation to butanol I
- NAD+ + butan-1-ol ⇌ H+ + NADH + butan-1-al in the cytosol. rxn02527 (EC 1.1.1.-), encoded by G_PHVUL.006G222201 or G_PHVUL.001G167100 or G_PHVUL.001G067300 or G_PHVUL.001G064000 or G_PHVUL.007G154200 or G_PHVUL.004G136700 or G_PHVUL.008G207900 or G_PHVUL.008G207800 or G_PHVUL.008G207700 or G_PHVUL.008G104700 or G_PHVUL.L002337 or G_PHVUL.011G018000 or G_PHVUL.009G134700 or G_PHVUL.009G149500.
- NADP+ + butan-1-ol ⇌ H+ + NADPH + butan-1-al in the cytosol. rxn02528 (EC 1.1.1.2), encoded by G_PHVUL.010G016600 or G_PHVUL.010G016900 or G_PHVUL.010G017000 or G_PHVUL.010G017400 or G_PHVUL.010G016700 or G_PHVUL.010G017200 or G_PHVUL.010G017300 or G_PHVUL.010G016800 or G_PHVUL.010G017100 or G_PHVUL.003G033300 or G_PHVUL.003G091300 or G_PHVUL.011G007600 or G_PHVUL.007G180800 or G_PHVUL.001G109700 or G_PHVUL.006G092800 or G_PHVUL.006G095500.

purine deoxyribonucleosides salvage
- ATP + dAMP → ADP + dADP in the cytosol. ATP:AMP phosphotransferase (EC 2.7.4.11, 2.7.4.13), no gene assigned.

indole-3-acetate biosynthesis II
- (E)-(indol-3-yl)acetaldehyde oxime → H2O + (indole-3-yl)acetonitrile in the cytosol. 3-Indoleacetaldoxime hydro-lyase (EC 4.99.1.6), encoded by G_PHVUL.002G126000.

gamma-glutamyl cycle
- H2O + L-cysteinylglycine → glycine + L-cysteine in the cytosol. membrane alanyl aminopeptidase (EC 3.4.13.18), no gene assigned.

L-phenylalanine biosynthesis III (cytosolic, plants)
- L-tyrosine + 3-phenyl-2-oxopropanoate ⇌ L-phenylalanine + 3-(4-hydroxyphenyl)pyruvate in the cytosol. Aminotransferase (EC 2.6.1.57), encoded by G_PHVUL.011G157500.

abscisic acid degradation by glucosylation
- UDP-alpha-D-glucose + 2-cis-abscisate → UDP + beta-D-glucopyranosyl abscisate in the cytosol. rxn07406 (EC 2.4.1.263), encoded by G_PHVUL.003G047200 or G_PHVUL.003G239700 or G_PHVUL.007G039400 or G_PHVUL.007G039500 or G_PHVUL.007G039600.
- H2O + beta-D-glucopyranosyl abscisate → H+ + D-glucopyranose + 2-cis-abscisate in the cytosol. beta-D-glucopyranosyl abscisate glucohydrolase (EC 3.2.1.175), no gene assigned.

linoleate biosynthesis II (animals)
- 2 H+ + oxygen + 2 a ferrocytochrome b5 + oleoyl-CoA → 2 H2O + linoleoyl-CoA + 2 a ferricytochrome b5 in the cytosol. acyl-CoA,hydrogen donor:oxygen delta12-oxidoreductase (EC 1.14.19.6), encoded by G_PHVUL.007G259500 or G_PHVUL.001G142100.